A KEGG organism pathway
Organism: Flavobacterium acetivorans (Prokaryotes > Bacteria > Bacteroidota > Flavobacterium)
The steps and any description are KEGG's general ones. This genome's genes are matched to them by orthology.
Only part of this genome's gene assignments is listed here. (part 2 of 4)

Reaction sequence 13 (genes listed for only part of it)
Step 2: D-Erythrose 4-phosphate + D-Fructose 6-phosphate <=> Sedoheptulose 7-phosphate + D-Glyceraldehyde 3-phosphate. Sedoheptulose 7-phosphate + D-Glyceraldehyde 3-phosphate <=> D-Erythrose 4-phosphate + D-Fructose 6-phosphate (R08575, EC 2.2.1.2). Catalysed by transaldolase: fsa (LNP19_10265).
Step 3: Sedoheptulose 7-phosphate + D-Glyceraldehyde 3-phosphate <=> D-Ribose 5-phosphate + D-Xylulose 5-phosphate. Reaction R01641.
Step 4: D-Xylulose 5-phosphate <=> D-Ribulose 5-phosphate. D-Ribulose 5-phosphate <=> D-Xylulose 5-phosphate (R01529, EC 5.1.3.1). Catalysed by ribulose-phosphate 3-epimerase: rpe (LNP19_06920).
Step 5: D-Ribulose 5-phosphate <=> D-Ribose 5-phosphate. D-Ribose 5-phosphate <=> D-Ribulose 5-phosphate (R01056, EC 5.3.1.6). Catalysed by ribose 5-phosphate isomerase B: rpiB (LNP19_04180).

Reaction sequence 14 (genes listed for only part of it)
Step 1: Pyruvate <=> (R)-2-Methylmalate. Reaction R07399.
Step 2: (R)-2-Methylmalate <=> 2-Methylmaleate. (R)-2-Methylmalate <=> 2-Methylmaleate + H2O (R03896, EC 4.2.1.35). Catalysed by 3-isopropylmalate/(R)-2-methylmalate dehydratase large subunit: leuC (LNP19_05410); 3-isopropylmalate/(R)-2-methylmalate dehydratase small subunit: leuD (LNP19_05405).
Step 3: 2-Methylmaleate <=> D-erythro-3-Methylmalate. 2-Methylmaleate + H2O <=> D-erythro-3-Methylmalate (R03898, EC 4.2.1.35). Catalysed by 3-isopropylmalate/(R)-2-methylmalate dehydratase large subunit: leuC; 3-isopropylmalate/(R)-2-methylmalate dehydratase small subunit: leuD.
Step 4: D-erythro-3-Methylmalate <=> 2-Oxobutanoate. 2-Oxobutanoate + CO2 + NADH + H+ <=> D-erythro-3-Methylmalate + NAD+ (R00994, EC 1.1.1.85). Catalysed by 3-isopropylmalate dehydrogenase: leuB (LNP19_05395), leuB (LNP19_12345).

Reaction sequence 15 (genes listed for only part of it)
Step 1: 3-Methyl-2-oxobutanoic acid + Acetyl-CoA <=> alpha-Isopropylmalate. Reaction R01213.
Step 2: alpha-Isopropylmalate => (2R,3S)-3-Isopropylmalate. alpha-Isopropylmalate <=> 2-Isopropylmaleate + H2O (R03968, EC 4.2.1.33). Catalysed by 3-isopropylmalate/(R)-2-methylmalate dehydratase large subunit: leuC; 3-isopropylmalate/(R)-2-methylmalate dehydratase small subunit: leuD. Then: (2R,3S)-3-Isopropylmalate <=> 2-Isopropylmaleate + H2O (R04001, EC 4.2.1.33). Catalysed by 3-isopropylmalate/(R)-2-methylmalate dehydratase large subunit: leuC; 3-isopropylmalate/(R)-2-methylmalate dehydratase small subunit: leuD.
Step 3: (2R,3S)-3-Isopropylmalate <=> 4-Methyl-2-oxopentanoate. (2R,3S)-3-Isopropylmalate + NAD+ <=> (2S)-2-Isopropyl-3-oxosuccinate + NADH + H+ (R04426, EC 1.1.1.85). Catalysed by 3-isopropylmalate dehydrogenase: leuB. Then: 4-Methyl-2-oxopentanoate + CO2 <=> (2S)-2-Isopropyl-3-oxosuccinate (R01652). Non-enzymatic.

Reaction sequence 16 (genes listed for only part of it)
Step 1: L-Ornithine <=> L-Glutamate 5-semialdehyde. L-Ornithine + 2-Oxoglutarate <=> L-Glutamate 5-semialdehyde + L-Glutamate (R00667, EC 2.6.1.13). Catalysed by ornithine--oxo-acid transaminase: rocD (LNP19_09260).
Step 2: L-Glutamate 5-semialdehyde <=> (S)-1-Pyrroline-5-carboxylate. L-Glutamate 5-semialdehyde <=> (S)-1-Pyrroline-5-carboxylate + H2O (R03314). Non-enzymatic.
Step 3: (S)-1-Pyrroline-5-carboxylate <=> L-Proline. L-Proline + NAD+ <=> (S)-1-Pyrroline-5-carboxylate + NADH + H+ (R01248, EC 1.5.1.2). Catalysed by pyrroline-5-carboxylate reductase: proC (LNP19_04750). Alternatively: L-Proline + NADP+ <=> (S)-1-Pyrroline-5-carboxylate + NADPH + H+ (R01251, EC 1.5.1.2). Catalysed by pyrroline-5-carboxylate reductase: proC.
Step 4: L-Proline <=> (S)-1-Pyrroline-5-carboxylate. Reaction R01253.

Reaction sequence 17 (genes listed for only part of it)
Step 1: D-Ribulose 5-phosphate <=> D-Arabinose 5-phosphate. Reaction R01530.
Step 2: D-Arabinose 5-phosphate <=> 3-Deoxy-D-manno-octulosonate 8-phosphate. 3-Deoxy-D-manno-octulosonate 8-phosphate + Orthophosphate <=> Phosphoenolpyruvate + D-Arabinose 5-phosphate + H2O (R03254, EC 2.5.1.55). Catalysed by 2-dehydro-3-deoxyphosphooctonate aldolase (KDO 8-P synthase): kdsA (LNP19_13970).
Step 3: 3-Deoxy-D-manno-octulosonate 8-phosphate <=> 3-Deoxy-D-manno-octulosonate. Reaction R03350.
Step 4: 3-Deoxy-D-manno-octulosonate <=> CMP-3-deoxy-D-manno-octulosonate. CTP + 3-Deoxy-D-manno-octulosonate <=> Diphosphate + CMP-3-deoxy-D-manno-octulosonate (R03351, EC 2.7.7.38). Catalysed by 3-deoxy-manno-octulosonate cytidylyltransferase (CMP-KDO synthetase): kdsB (LNP19_13055).

Reaction sequence 18
Step 1: L-Serine + L-Homocysteine <=> L-Cystathionine. L-Serine + L-Homocysteine <=> L-Cystathionine + H2O (R01290, EC 4.2.1.22). Catalysed by cystathionine beta-synthase: LNP19_07365.
Step 2: L-Cystathionine <=> L-Cysteine. L-Cystathionine + H2O <=> L-Cysteine + Ammonia + 2-Oxobutanoate (R01001, EC 4.4.1.1). Catalysed by cystathionine gamma-lyase: LNP19_03620.

Reaction sequence 19 (genes listed for only part of it)
Step 1: D-Glucose 1-phosphate <=> dTDP-glucose. Reaction R02328.
Step 2: dTDP-glucose <=> dTDP-4-oxo-6-deoxy-D-glucose. Reaction R06513.
Step 3: dTDP-4-oxo-6-deoxy-D-glucose <=> dTDP-4-dehydro-beta-L-rhamnose (R06514, EC 5.1.3.13). Catalysed by dTDP-4-dehydrorhamnose 3,5-epimerase: rfbC (LNP19_01555).
Step 4: dTDP-4-dehydro-beta-L-rhamnose <=> dTDP-L-rhamnose. dTDP-L-rhamnose + NADP+ <=> dTDP-4-dehydro-beta-L-rhamnose + NADPH + H+ (R02777, EC 1.1.1.133). Catalysed by dTDP-4-dehydrorhamnose reductase: rfbD (LNP19_01545).

Reaction sequence 20 (genes listed for only part of it)
Step 1: D-Fructose 6-phosphate <=> D-Mannose 6-phosphate. D-Mannose 6-phosphate <=> D-Fructose 6-phosphate (R00772, EC 5.3.1.8). Catalysed by mannose-6-phosphate isomerase: LNP19_09320.
Step 2: D-Mannose 6-phosphate <=> D-Mannose 1-phosphate (R01818, EC 5.4.2.8). Catalysed by phosphomannomutase: glmM (LNP19_11070).
Step 3: D-Mannose 1-phosphate <=> GDP-mannose. Reaction R00885.

Reaction sequence 21 (genes listed for only part of it)
Step 1: alpha-D-Glucose <=> alpha-D-Glucose 6-phosphate. Reaction R01786 or R02189 or R09085.
Step 2: alpha-D-Glucose 6-phosphate <=> D-Fructose 6-phosphate (R13199, EC 5.3.1.9). Catalysed by glucose-6-phosphate isomerase: pgi (LNP19_03535).
Step 3: D-Fructose 6-phosphate <=> D-Fructose 1,6-bisphosphate. ATP + D-Fructose 6-phosphate <=> ADP + D-Fructose 1,6-bisphosphate (R00756, EC 2.7.1.11). Catalysed by 6-phosphofructokinase 1: pfkA (LNP19_14230).
Step 4: D-Fructose 1,6-bisphosphate <=> Glycerone phosphate + D-Glyceraldehyde 3-phosphate. Reaction R01068 (fbaA), as in step 7 of reaction sequence 7.
Step 5: Glycerone phosphate <=> D-Glyceraldehyde 3-phosphate. Reaction R01015 (tpiA), as in step 6 of reaction sequence 7.
Step 6: D-Glyceraldehyde 3-phosphate <=> 3-Phospho-D-glyceroyl phosphate. Reaction R01061 or R01063.
Step 7: 3-Phospho-D-glyceroyl phosphate <=> 3-Phospho-D-glycerate. Reaction R01512.
Step 8: 3-Phospho-D-glycerate <=> 2-Phospho-D-glycerate. Reaction R01518 (gpmI), as in step 3 of reaction sequence 7.
Step 9: 2-Phospho-D-glycerate <=> Phosphoenolpyruvate. Reaction R00658 (eno), as in step 2 of reaction sequence 7.
Step 10: Phosphoenolpyruvate <=> Pyruvate. ATP + Pyruvate <=> ADP + Phosphoenolpyruvate (R00200, EC 2.7.1.40). Catalysed by pyruvate kinase: pyk (LNP19_03495).

Reaction sequence 22 (genes listed for only part of it)
Step 1: UDP-N-acetyl-alpha-D-glucosamine <=> UDP-3-O-(3-hydroxytetradecanoyl)-N-acetylglucosamine. (3R)-3-Hydroxytetradecanoyl-[acyl-carrier protein] + UDP-N-acetyl-alpha-D-glucosamine <=> Acyl-carrier protein + UDP-3-O-(3-hydroxytetradecanoyl)-N-acetylglucosamine (R04567, EC 2.3.1.129). Catalysed by UDP-N-acetylglucosamine acyltransferase: lpxA (LNP19_12030).
Step 2: UDP-3-O-(3-hydroxytetradecanoyl)-N-acetylglucosamine <=> UDP-3-O-(3-hydroxytetradecanoyl)-D-glucosamine. Reaction R04587.
Step 3: UDP-3-O-(3-hydroxytetradecanoyl)-D-glucosamine <=> UDP-2,3-bis(3-hydroxytetradecanoyl)glucosamine. UDP-3-O-(3-hydroxytetradecanoyl)-D-glucosamine + (3R)-3-Hydroxytetradecanoyl-[acyl-carrier protein] <=> UDP-2,3-bis(3-hydroxytetradecanoyl)glucosamine + Acyl-carrier protein (R04550, EC 2.3.1.191). Catalysed by UDP-3-O-[3-hydroxymyristoyl] glucosamine N-acyltransferase: lpxD (LNP19_09640).
Step 4: UDP-2,3-bis(3-hydroxytetradecanoyl)glucosamine <=> Lipid X. UDP-2,3-bis(3-hydroxytetradecanoyl)glucosamine + H2O <=> UMP + Lipid X (R04549, EC 3.6.1.54). Catalysed by UDP-2,3-diacylglucosamine hydrolase: LNP19_03095.
Step 5: UDP-2,3-bis(3-hydroxytetradecanoyl)glucosamine + Lipid X <=> Lipid A disaccharide. UDP-2,3-bis(3-hydroxytetradecanoyl)glucosamine + Lipid X <=> UDP + Lipid A disaccharide (R04606, EC 2.4.1.182). Catalysed by lipid-A-disaccharide synthase: lpxB (LNP19_02735).
Step 6: Lipid A disaccharide <=> 2,3,2'3'-Tetrakis(3-hydroxytetradecanoyl)-D-glucosaminyl-1,6-beta-D-glucosamine 1,4'-bisphosphate. ATP + Lipid A disaccharide <=> ADP + 2,3,2'3'-Tetrakis(3-hydroxytetradecanoyl)-D-glucosaminyl-1,6-beta-D-glucosamine 1,4'-bisphosphate (R04657, EC 2.7.1.130). Catalysed by tetraacyldisaccharide 4'-kinase: lpxK (LNP19_00945).
Step 7: 2,3,2'3'-Tetrakis(3-hydroxytetradecanoyl)-D-glucosaminyl-1,6-beta-D-glucosamine 1,4'-bisphosphate <=> 3-Deoxy-D-manno-octulosonyl-lipid IV(A). Reaction R04658.
Step 8: 3-Deoxy-D-manno-octulosonyl-lipid IV(A) <=> KDO2-lipid IVA. Reaction R05074.
Step 9: KDO2-lipid IVA <=> Lauroyl-KDO2-lipid IV(A). Reaction R05146.
Step 10: Lauroyl-KDO2-lipid IV(A) <=> KDO2-lipid A. Reaction R05075.

Reaction sequence 23 (genes listed for only part of it)
Step 1: L-Aspartate <=> 4-Phospho-L-aspartate. Reaction R00480 (thrA), as in step 1 of reaction sequence 6.
Step 2: 4-Phospho-L-aspartate <=> L-Aspartate 4-semialdehyde. Reaction R02291.
Step 3: L-Aspartate 4-semialdehyde <=> L-Homoserine. L-Homoserine + NAD+ <=> L-Aspartate 4-semialdehyde + NADH + H+ (R01773, EC 1.1.1.3). Catalysed by bifunctional aspartokinase / homoserine dehydrogenase 1: thrA. Alternatively: L-Homoserine + NADP+ <=> L-Aspartate 4-semialdehyde + NADPH + H+ (R01775, EC 1.1.1.3). Catalysed by bifunctional aspartokinase / homoserine dehydrogenase 1: thrA.
Step 4: L-Homoserine <=> O-Succinyl-L-homoserine. Reaction R01777.
Step 5: O-Succinyl-L-homoserine <=> L-Cystathionine. Reaction R03260.
Step 6: From the product of step 3: L-Homoserine <=> O-Phospho-L-homoserine. ATP + L-Homoserine <=> ADP + O-Phospho-L-homoserine (R01771, EC 2.7.1.39). Catalysed by homoserine kinase: LNP19_09735.
Step 7: O-Phospho-L-homoserine <=> L-Cystathionine. Reaction R13363.
Step 8: L-Cystathionine <=> L-Homocysteine. Reaction R01286.
Step 9: L-Homocysteine <=> L-Methionine. 5-Methyltetrahydrofolate + L-Homocysteine <=> Tetrahydrofolate + L-Methionine (R00946, EC 2.1.1.13). Catalysed by 5-methyltetrahydrofolate--homocysteine methyltransferase: metH (LNP19_02480).

Reaction sequence 24 (genes listed for only part of it)
Step 1: IMP <=> Xanthosine 5'-phosphate. IMP + NAD+ + H2O <=> Xanthosine 5'-phosphate + NADH + H+ (R01130, EC 1.1.1.205). Catalysed by IMP dehydrogenase: guaB (LNP19_08020).
Step 2: Xanthosine 5'-phosphate <=> GMP. ATP + Xanthosine 5'-phosphate + Ammonia <=> AMP + Diphosphate + GMP (R01230, EC 6.3.5.2). Catalysed by GMP synthase (glutamine-hydrolysing): guaA (LNP19_14860). Alternatively: ATP + Xanthosine 5'-phosphate + L-Glutamine + H2O <=> AMP + Diphosphate + GMP + L-Glutamate (R01231, EC 6.3.5.2). Catalysed by GMP synthase (glutamine-hydrolysing): guaA.
Step 3: GMP <=> GDP. ATP + GMP <=> ADP + GDP (R00332, EC 2.7.4.8). Catalysed by guanylate kinase: gmk (LNP19_03640).
Step 4: GDP <=> GTP. Reaction R00330.

Reaction sequence 25 (genes listed for only part of it)
Step 1: L-Aspartate <=> Iminoaspartate. L-Aspartate + Oxygen <=> Iminoaspartate + Hydrogen peroxide (R00481, EC 1.4.3.16). Catalysed by L-aspartate oxidase: nadB (LNP19_09900).
Step 2: Iminoaspartate <=> Quinolinate. Quinolinate + 2 H2O + Orthophosphate <=> Iminoaspartate + Glycerone phosphate (R04292, EC 2.5.1.72). Catalysed by quinolinate synthase: nadA (LNP19_09905).
Step 3: Quinolinate <=> Nicotinate D-ribonucleotide. Nicotinate D-ribonucleotide + Diphosphate + CO2 <=> Quinolinate + 5-Phospho-alpha-D-ribose 1-diphosphate (R03348, EC 2.4.2.19). Catalysed by nicotinate-nucleotide pyrophosphorylase (carboxylating): nadC (LNP19_13860).
Step 4: Nicotinate D-ribonucleotide <=> Deamino-NAD+. Reaction R03005.
Step 5: Deamino-NAD+ <=> NAD+. ATP + Deamino-NAD+ + Ammonia <=> AMP + Diphosphate + NAD+ (R00189, EC 6.3.1.5). Catalysed by NAD+ synthase: nadE (LNP19_06810).

Reaction sequence 26 (genes listed for only part of it)
Step 1: D-Fructose 6-phosphate <=> D-Glucosamine 6-phosphate. L-Glutamine + D-Fructose 6-phosphate <=> L-Glutamate + D-Glucosamine 6-phosphate (R00768, EC 2.6.1.16). Catalysed by glutamine---fructose-6-phosphate transaminase (isomerizing): glmS (LNP19_04835).
Step 2: D-Glucosamine 6-phosphate <=> alpha-D-Glucosamine 1-phosphate. Reaction R02060.
Step 3: alpha-D-Glucosamine 1-phosphate <=> N-Acetyl-alpha-D-glucosamine 1-phosphate. Reaction R05332.
Step 4: N-Acetyl-alpha-D-glucosamine 1-phosphate <=> UDP-N-acetyl-alpha-D-glucosamine. Reaction R00416.
Step 5: UDP-N-acetyl-alpha-D-glucosamine <=> UDP-N-acetyl-3-(1-carboxyvinyl)-D-glucosamine. Phosphoenolpyruvate + UDP-N-acetyl-alpha-D-glucosamine <=> UDP-N-acetyl-3-(1-carboxyvinyl)-D-glucosamine + Orthophosphate (R00660, EC 2.5.1.7). Catalysed by UDP-N-acetylglucosamine 1-carboxyvinyltransferase: murA (LNP19_00685).
Step 6: UDP-N-acetyl-3-(1-carboxyvinyl)-D-glucosamine <=> UDP-N-acetylmuramate. UDP-N-acetylmuramate + NAD+ <=> UDP-N-acetyl-3-(1-carboxyvinyl)-D-glucosamine + NADH + H+ (R03191, EC 1.3.1.98). Catalysed by UDP-N-acetylmuramate dehydrogenase: murB (LNP19_00890). Alternatively: UDP-N-acetylmuramate + NADP+ <=> UDP-N-acetyl-3-(1-carboxyvinyl)-D-glucosamine + NADPH + H+ (R03192, EC 1.3.1.98). Catalysed by UDP-N-acetylmuramate dehydrogenase: murB.

Reaction sequence 27 (genes listed for only part of it)
Step 1: L-Glutamate <=> N-Acetyl-L-glutamate. Reaction R00259.
Step 2: N-Acetyl-L-glutamate <=> N-Acetyl-L-glutamate 5-phosphate. ATP + N-Acetyl-L-glutamate <=> ADP + N-Acetyl-L-glutamate 5-phosphate (R02649, EC 2.7.2.8). Catalysed by acetylglutamate kinase: argB (LNP19_13610).
Step 3: N-Acetyl-L-glutamate 5-phosphate <=> N-Acetyl-L-glutamate 5-semialdehyde. N-Acetyl-L-glutamate 5-semialdehyde + Orthophosphate + NADP+ <=> N-Acetyl-L-glutamate 5-phosphate + NADPH + H+ (R03443, EC 1.2.1.38). Catalysed by N-acetyl-gamma-glutamyl-phosphate reductase: argC (LNP19_13585).
Step 4: N-Acetyl-L-glutamate 5-semialdehyde <=> N-Acetylornithine. N-Acetylornithine + 2-Oxoglutarate <=> N-Acetyl-L-glutamate 5-semialdehyde + L-Glutamate (R02283, EC 2.6.1.11). Catalysed by acetylornithine/N-succinyldiaminopimelate aminotransferase: LNP19_08675.
Step 5: N-Acetylornithine <=> L-Ornithine. Reaction R00669 or R02282.

Reaction sequence 28 (genes listed for only part of it)
Step 1: L-Methionine <=> S-Adenosyl-L-methionine. Orthophosphate + Diphosphate + S-Adenosyl-L-methionine <=> ATP + L-Methionine + H2O (R00177, EC 2.5.1.6). Catalysed by S-adenosylmethionine synthetase: metK (LNP19_02570).
Step 2: S-Adenosyl-L-methionine <=> S-Adenosyl-L-homocysteine. Reaction R04858.
Step 3: S-Adenosyl-L-homocysteine <=> L-Homocysteine. S-Adenosyl-L-homocysteine + H2O <=> Adenosine + L-Homocysteine (R00192, EC 3.13.2.1). Catalysed by adenosylhomocysteinase: ahcY (LNP19_05975).
Step 4: L-Serine + L-Homocysteine <=> L-Cystathionine. Reaction R01290 (LNP19_07365), as in step 1 of reaction sequence 18.

Reaction sequence 29 (genes listed for only part of it)
Step 1: UMP <=> UDP. ATP + UMP <=> ADP + UDP (R00158, EC 2.7.4.22). Catalysed by uridylate kinase: pyrH (LNP19_03015).
Step 2: UDP <=> UTP. Reaction R00156.
Step 3: UTP <=> CTP. ATP + UTP + Ammonia <=> ADP + Orthophosphate + CTP (R00571, EC 6.3.4.2). Catalysed by CTP synthase: LNP19_14840. Alternatively: ATP + UTP + L-Glutamine + H2O <=> ADP + Orthophosphate + CTP + L-Glutamate (R00573, EC 6.3.4.2). Catalysed by CTP synthase: LNP19_14840.
Step 4: CTP <=> CDP. Reaction R00570.

Reaction sequence 30 (genes listed for only part of it)
Step 1: 3-Phospho-D-glycerate <=> 3-Phosphonooxypyruvate. 3-Phospho-D-glycerate + NAD+ <=> 3-Phosphonooxypyruvate + NADH + H+ (R01513, EC 1.1.1.95). Catalysed by D-3-phosphoglycerate dehydrogenase / 2-oxoglutarate reductase: serA (LNP19_07100).
Step 2: 3-Phosphonooxypyruvate <=> O-Phospho-L-serine. O-Phospho-L-serine + 2-Oxoglutarate <=> 3-Phosphonooxypyruvate + L-Glutamate (R04173, EC 2.6.1.52). Catalysed by phosphoserine aminotransferase: serC (LNP19_14525).
Step 3: O-Phospho-L-serine <=> L-Serine. Reaction R00582.

Reaction sequence 31 (genes listed for only part of it)
Step 1: GMP <=> Guanosine. GMP + H2O <=> Guanosine + Orthophosphate (R01227, EC 3.1.3.5). Catalysed by 5'/3'-nucleotidase: surE (LNP19_02725).
Step 2: Guanosine <=> Guanine. Guanosine + Orthophosphate <=> Guanine + alpha-D-Ribose 1-phosphate (R02147, EC 2.4.2.1). Catalysed by purine-nucleoside phosphorylase: LNP19_00940.
Step 3: Guanine <=> Xanthine. Reaction R01676.
Step 4: Xanthine <=> Urate. Reaction R02103 or R02107.

Further reactions
(S)-3-Hydroxyhexadecanoyl-CoA <=> 3-Oxopalmitoyl-CoA. (S)-3-Hydroxyhexadecanoyl-CoA + NAD+ <=> 3-Oxopalmitoyl-CoA + NADH + H+ (R04737, EC 1.1.1.35). Catalysed by 3-hydroxyacyl-CoA dehydrogenase: LNP19_09195.
(S)-3-Hydroxytetradecanoyl-CoA <=> 3-Oxotetradecanoyl-CoA. (S)-3-Hydroxytetradecanoyl-CoA + NAD+ <=> 3-Oxotetradecanoyl-CoA + NADH (R04739, EC 1.1.1.35). Catalysed by 3-hydroxyacyl-CoA dehydrogenase: LNP19_09195.
(S)-3-Hydroxydodecanoyl-CoA <=> 3-Oxododecanoyl-CoA. (S)-3-Hydroxydodecanoyl-CoA + NAD+ <=> 3-Oxododecanoyl-CoA + NADH + H+ (R04741, EC 1.1.1.35). Catalysed by 3-hydroxyacyl-CoA dehydrogenase: LNP19_09195.
(S)-Hydroxydecanoyl-CoA <=> 3-Oxodecanoyl-CoA. (S)-Hydroxydecanoyl-CoA + NAD+ <=> 3-Oxodecanoyl-CoA + NADH + H+ (R04743, EC 1.1.1.35). Catalysed by 3-hydroxyacyl-CoA dehydrogenase: LNP19_09195.
(S)-3-Hydroxyoctanoyl-CoA <=> 3-Oxooctanoyl-CoA. (S)-3-Hydroxyoctanoyl-CoA + NAD+ <=> 3-Oxooctanoyl-CoA + NADH + H+ (R04745, EC 1.1.1.35). Catalysed by 3-hydroxyacyl-CoA dehydrogenase: LNP19_09195.
(S)-Hydroxyhexanoyl-CoA <=> 3-Oxohexanoyl-CoA. (S)-Hydroxyhexanoyl-CoA + NAD+ <=> 3-Oxohexanoyl-CoA + NADH + H+ (R04748, EC 1.1.1.35). Catalysed by 3-hydroxyacyl-CoA dehydrogenase: LNP19_09195.
(S)-3-Hydroxybutanoyl-CoA <=> Acetoacetyl-CoA. (S)-3-Hydroxybutanoyl-CoA + NAD+ <=> Acetoacetyl-CoA + NADH + H+ (R01975, EC 1.1.1.35). Catalysed by 3-hydroxyacyl-CoA dehydrogenase: LNP19_09195.
Acetyl-CoA <=> Malonyl-CoA. ATP + Acetyl-CoA + HCO3- <=> ADP + Orthophosphate + Malonyl-CoA (R00742, EC 6.4.1.2). Catalysed by acetyl-CoA carboxylase, biotin carboxylase subunit: accC (LNP19_03150); acetyl-CoA carboxylase carboxyl transferase subunit beta: accD (LNP19_02670); acetyl-CoA carboxylase biotin carboxyl carrier protein: accB (LNP19_03155).
Propanoyl-CoA <=> (S)-Methylmalonyl-CoA. ATP + Propanoyl-CoA + HCO3- <=> ADP + Orthophosphate + (S)-Methylmalonyl-CoA (R01859, EC 6.4.1.3). Catalysed by propionyl-CoA carboxylase beta subunit: LNP19_08265.
(S)-Methylmalonyl-CoA <=> (R)-Methylmalonyl-CoA. (R)-Methylmalonyl-CoA <=> (S)-Methylmalonyl-CoA (R02765, EC 5.1.99.1). Catalysed by methylmalonyl-CoA/ethylmalonyl-CoA epimerase: mce (LNP19_03305).
Malonyl-CoA + Acyl-carrier protein <=> Malonyl-[acyl-carrier protein]. Malonyl-CoA + Acyl-carrier protein <=> CoA + Malonyl-[acyl-carrier protein] (R01626, EC 2.3.1.39). Catalysed by [acyl-carrier-protein] S-malonyltransferase: fabD (LNP19_06600).
Pyruvate <=> Oxaloacetate. ATP + Pyruvate + HCO3- <=> ADP + Orthophosphate + Oxaloacetate (R00344, EC 6.4.1.1). Catalysed by pyruvate carboxylase subunit A: accC (LNP19_08260).
(2S)-Ethylmalonyl-CoA <=> (2R)-Ethylmalonyl-CoA (R09979, EC 5.1.99.1). Catalysed by methylmalonyl-CoA/ethylmalonyl-CoA epimerase: mce.
2-Oxoglutarate <=> L-Glutamate. L-Glutamate + NADP+ + H2O <=> 2-Oxoglutarate + Ammonia + NADPH + H+ (R00248, EC 1.4.1.13, 1.4.1.4). Catalysed by glutamate dehydrogenase (NADP+): gdhA (LNP19_03605), gdhA (LNP19_03610); glutamate synthase (NADPH) large chain: gltB (LNP19_07835).
D-Erythrose 4-phosphate + Glycerone phosphate <=> Sedoheptulose 1,7-bisphosphate. Sedoheptulose 1,7-bisphosphate <=> Glycerone phosphate + D-Erythrose 4-phosphate (R01829, EC 4.1.2.13). Catalysed by fructose-bisphosphate aldolase, class II: fbaA.
GTP <=> Formamidopyrimidine nucleoside triphosphate. GTP + H2O <=> Formamidopyrimidine nucleoside triphosphate (R00428, EC 3.5.4.16). Catalysed by GTP cyclohydrolase IA: folE (LNP19_00490), folE (LNP19_15130).
Formamidopyrimidine nucleoside triphosphate <=> 2,5-Diaminopyrimidine nucleoside triphosphate. Formamidopyrimidine nucleoside triphosphate + H2O <=> 2,5-Diaminopyrimidine nucleoside triphosphate + Formate (R05046, EC 3.5.4.16). Catalysed by GTP cyclohydrolase IA: folE.
2,5-Diaminopyrimidine nucleoside triphosphate <=> 2,5-Diamino-6-(5'-triphosphoryl-3',4'-trihydroxy-2'-oxopentyl)-amino-4-oxopyrimidine (R05048, EC 3.5.4.16). Catalysed by GTP cyclohydrolase IA: folE.
2,5-Diamino-6-(5'-triphosphoryl-3',4'-trihydroxy-2'-oxopentyl)-amino-4-oxopyrimidine <=> 7,8-Dihydroneopterin 3'-triphosphate. 7,8-Dihydroneopterin 3'-triphosphate + H2O <=> 2,5-Diamino-6-(5'-triphosphoryl-3',4'-trihydroxy-2'-oxopentyl)-amino-4-oxopyrimidine (R04639, EC 3.5.4.16). Catalysed by GTP cyclohydrolase IA: folE.
7,8-Dihydroneopterin <=> 6-(Hydroxymethyl)-7,8-dihydropterin. 7,8-Dihydroneopterin <=> Glycolaldehyde + 6-(Hydroxymethyl)-7,8-dihydropterin (R03504, EC 4.1.2.25). Catalysed by 7,8-dihydroneopterin aldolase/epimerase/oxygenase: folB (LNP19_04210).
6-(Hydroxymethyl)-7,8-dihydropterin <=> Dihydropteroate. 6-(Hydroxymethyl)-7,8-dihydropterin + 4-Aminobenzoate <=> Dihydropteroate + H2O (R03066, EC 2.5.1.15). Catalysed by dihydropteroate synthase: folP (LNP19_13885).
6-Hydroxymethyl-7,8-dihydropterin diphosphate <=> Dihydropteroate. 6-Hydroxymethyl-7,8-dihydropterin diphosphate + 4-Aminobenzoate <=> Diphosphate + Dihydropteroate (R03067, EC 2.5.1.15). Catalysed by dihydropteroate synthase: folP.
Uroporphyrinogen III <=> Precorrin 2. 2 S-Adenosyl-L-methionine + Uroporphyrinogen III <=> 2 S-Adenosyl-L-homocysteine + Precorrin 2 (R03194, EC 2.1.1.107). Catalysed by uroporphyrin-III C-methyltransferase: cobA (LNP19_02505).
15-cis-Phytoene <=> all-trans-Phytofluene. 15-cis-Phytoene + Acceptor <=> all-trans-Phytofluene + Reduced acceptor (R09692, EC 1.3.99.28, 1.3.99.29, 1.3.99.31). Catalysed by phytoene desaturase: crtI (LNP19_00520).
all-trans-Phytofluene <=> all-trans-zeta-Carotene. all-trans-Phytofluene + Acceptor <=> all-trans-zeta-Carotene + Reduced acceptor (R04787, EC 1.3.99.28, 1.3.99.29, 1.3.99.31). Catalysed by phytoene desaturase: crtI.
all-trans-zeta-Carotene <=> all-trans-Neurosporene. all-trans-zeta-Carotene + Reduced acceptor + Oxygen <=> all-trans-Neurosporene + 2 H2O + Acceptor (R04798, EC 1.3.99.26, 1.3.99.28, 1.3.99.31). Catalysed by phytoene desaturase: crtI.
all-trans-Neurosporene <=> Lycopene. all-trans-Neurosporene + Reduced acceptor + Oxygen <=> Lycopene + Acceptor + 2 H2O (R04800, EC 1.3.99.26, 1.3.99.31). Catalysed by phytoene desaturase: crtI.
Isopentenyl diphosphate <=> Dimethylallyl diphosphate (R01123, EC 5.3.3.2). Catalysed by isopentenyl-diphosphate Delta-isomerase: idi (LNP19_01235).
Isochorismate <=> 2-Succinyl-5-enolpyruvyl-6-hydroxy-3-cyclohexene-1-carboxylate. Isochorismate + 2-Oxoglutarate <=> 2-Succinyl-5-enolpyruvyl-6-hydroxy-3-cyclohexene-1-carboxylate + CO2 (R08165, EC 2.2.1.9). Catalysed by 2-succinyl-5-enolpyruvyl-6-hydroxy-3-cyclohexene-1-carboxylate synthase: menD (LNP19_10915).
(1R,6R)-6-Hydroxy-2-succinylcyclohexa-2,4-diene-1-carboxylate <=> 2-Succinylbenzoate. 2-Succinylbenzoate + H2O <=> (1R,6R)-6-Hydroxy-2-succinylcyclohexa-2,4-diene-1-carboxylate (R04031, EC 4.2.1.113). Catalysed by o-succinylbenzoate synthase: LNP19_10975.
L-2-Aminoadipate 6-semialdehyde <=> L-2-Aminoadipate (R13037). Catalysed by L-aminoadipate-semialdehyde dehydrogenase: LNP19_03765.
alpha-D-Glucose 6-phosphate <=> beta-D-Glucose 6-phosphate (R02739, EC 5.3.1.9). Catalysed by glucose-6-phosphate isomerase: pgi.
Malonyl-[acp] methyl ester <=> 3-Ketoglutaryl-[acp] methyl ester. Malonyl-[acp] methyl ester + Malonyl-[acyl-carrier protein] <=> 3-Ketoglutaryl-[acp] methyl ester + CO2 + Acyl-carrier protein (R10115, EC 2.3.1.179). Catalysed by 3-oxoacyl-[acyl-carrier-protein] synthase II: fabF.
3-Ketoglutaryl-[acp] methyl ester <=> 3-Hydroxyglutaryl-[acp] methyl ester. 3-Ketoglutaryl-[acp] methyl ester + NADPH + H+ <=> 3-Hydroxyglutaryl-[acp] methyl ester + NADP+ (R10116, EC 1.1.1.100). Catalysed by 3-oxoacyl-[acyl-carrier protein] reductase: fabG.
Glutaryl-[acp] methyl ester <=> 3-Ketopimeloyl-[acp] methyl ester. Glutaryl-[acp] methyl ester + Malonyl-[acyl-carrier protein] <=> 3-Ketopimeloyl-[acp] methyl ester + CO2 + Acyl-carrier protein (R10119, EC 2.3.1.179). Catalysed by 3-oxoacyl-[acyl-carrier-protein] synthase II: fabF.
3-Ketopimeloyl-[acp] methyl ester <=> 3-Hydroxypimeloyl-[acp] methyl ester. 3-Ketopimeloyl-[acp] methyl ester + NADPH + H+ <=> 3-Hydroxypimeloyl-[acp] methyl ester + NADP+ (R10120, EC 1.1.1.100). Catalysed by 3-oxoacyl-[acyl-carrier protein] reductase: fabG.
GTP <=> 2,5-Diamino-6-(5-phospho-D-ribosylamino)pyrimidin-4(3H)-one. GTP + 4 H2O <=> Formate + 2,5-Diamino-6-(5-phospho-D-ribosylamino)pyrimidin-4(3H)-one + 2 Orthophosphate (R00425, EC 3.5.4.25). Catalysed by 3,4-dihydroxy 2-butanone 4-phosphate synthase / GTP cyclohydrolase II: ribB (LNP19_10060).

The pathway described above: Metabolic pathways - Flavobacterium acetivorans
KEGG pathway fav01100
